Organism: Bos taurus
Category: Metabolic
Propagated by homology from PW042579

Description:
A triglyceride (TG, triacylglycerol, TAG, or triacylglyceride) is an ester derived from glycerol and three fatty acids. Triglycerides are the main constituents of body fat in humans and other animals, as well as vegetable fat. They are also present in the blood to enable the bidirectional transference of adipose fat and blood glucose from the liver, and are a major component of human skin oils. (Wikipedia) De novo biosynthesis of triglycerides is also known as the phosphatidic acid pathway, and it is mainly associated with the liver and adipose tissue. All membrane-localized enzymes are coloured dark green in the image. First, dihydroxyacetone phosphate (or glycerone phosphate) from glycolysis is used by the cytosolic enzyme glycerol-3-phosphate dehydrogenase [NAD(+)] to synthesize sn-glycerol 3-phosphate. Second, the mitochondrial outer membrane enzyme glycerol-3-phosphate acyltransferase esterifies an acyl-group to the sn-1 position of sn-glycerol 3-phosphate to form 1-acyl-sn-glycerol 3-phosphate (lysophosphatidic acid or LPA). The next three steps are localized to the endoplasmic reticulum membrane. The enzyme 1-acyl-sn-glycerol-3-phosphate acyltransferase converts LPA into phosphatidic acid (1,2-diacyl-sn-glycerol 3-phosphate) by esterifying an acyl-group to the sn-2 position of the glycerol backbone. Next, magnesium-dependent phosphatidate phosphatase catalyzes the conversion of phosphatidic acid into diacylglycerol. Last, the enzyme diacylglycerol O-acyltransferase synthesizes triacylglycerol from diacylglycerol and a fatty acyl-CoA.

Proteins:
Glycerol-3-phosphate dehydrogenase [NAD(+)], cytoplasmic (GPD1, Q5EA88)

Metabolites:
Coenzyme A; DG(i-22:0/14:0/0:0); Dihydroxyacetone phosphate; Eicosanoyl-CoA; Glycerol 3-phosphate; Hydrogen Ion; Isodocosanoyl-CoA; LysoPA(i-22:0/0:0); NAD; NADH; PA(i-22:0/14:0); Phosphate; Tetradecanoyl-CoA ; TG(i-22:0/14:0/20:0); Water

Reactions among these elements:
1. Dihydroxyacetone phosphate + NADH => Glycerol 3-phosphate + NAD; enzyme: Glycerol-3-phosphate dehydrogenase [NAD(+)], cytoplasmic (GPD1)
2. Isodocosanoyl-CoA + Glycerol 3-phosphate => Coenzyme A + LysoPA(i-22:0/0:0); enzyme: Glycerol-3-phosphate acyltransferase (GNPAT)
3. LysoPA(i-22:0/0:0) + Tetradecanoyl-CoA  => Coenzyme A + PA(i-22:0/14:0); enzyme: 1-Acyl-sn-glycerol-3-phosphate acyltransferase (AGPAT1)
4. PA(i-22:0/14:0) + Water => DG(i-22:0/14:0/0:0) + Phosphate; enzyme: Phosphatidate phosphatase
5. DG(i-22:0/14:0/0:0) + Eicosanoyl-CoA => TG(i-22:0/14:0/20:0) + Coenzyme A; enzyme: Diacylglycerol O-acyltransferase

Pathway: De Novo Triacylglycerol Biosynthesis TG(i-22:0/14:0/20:0) (PW166764)